Pathway: Carbon metabolism - Octopus sinensis (East Asian common octopus)
KEGG pathway osn01200
Organism: Octopus sinensis (East Asian common octopus) (Eukaryotes > Animals > other Protostomes > Mollusks)
Derived from the reference map by orthology, which does not show that the pathway is active here.
Class: Pathway map

Carbon metabolism is the most basic aspect of life. This map presents an overall view of central carbon metabolism, where the number of carbons is shown for each compound denoted by a circle, excluding a cofactor (CoA, CoM, THF, or THMPT) that is replaced by an asterisk. The map contains carbon utilization pathways of glycolysis (map00010), pentose phosphate pathway (map00030), and citrate cycle (map00020), and six known carbon fixation pathways (map00710 and map00720) as well as some pathways of methane metabolism (map00680). The six carbon fixation pathways are: (1) reductive pentose phosphate cycle (Calvin cycle) in plants and cyanobacteria that perform oxygenic photosynthesis, (2) reductive citrate cycle in photosynthetic green sulfur bacteria and some chemolithoautotrophs, (3) 3-hydroxypropionate bi-cycle in photosynthetic green nonsulfur bacteria, two variants of 4-hydroxybutyrate pathways in Crenarchaeota called (4) hydroxypropionate-hydroxybutyrate cycle and (5) dicarboxylate-hydroxybutyrate cycle, and (6) reductive acetyl-CoA pathway in methanogenic bacteria.

Pentose phosphate pathway (Pentose phosphate cycle) (module M00004, complete in this genome):
1. beta-D-Glucose 6-phosphate => D-Glucono-1,5-lactone 6-phosphate. beta-D-Glucose 6-phosphate + NADP+ <=> D-Glucono-1,5-lactone 6-phosphate + NADPH + H+ (R02736, EC 1.1.1.363, 1.1.1.49). Catalysed by glucose-6-phosphate 1-dehydrogenase: 115220357; hexose-6-phosphate dehydrogenase: 115211672. Alternatively: beta-D-Glucose 6-phosphate + NAD+ <=> D-Glucono-1,5-lactone 6-phosphate + NADH + H+ (R10907, EC 1.1.1.363). Catalysed by glucose-6-phosphate 1-dehydrogenase: 115220357.
2. D-Glucono-1,5-lactone 6-phosphate => 6-Phospho-D-gluconate. D-Glucono-1,5-lactone 6-phosphate + H2O <=> 6-Phospho-D-gluconate (R02035, EC 3.1.1.31). Catalysed by 6-phosphogluconolactonase: 115216558, 115228350; hexose-6-phosphate dehydrogenase: 115211672.
3. 6-Phospho-D-gluconate => D-Ribulose 5-phosphate. 6-Phospho-D-gluconate + NADP+ <=> D-Ribulose 5-phosphate + CO2 + NADPH + H+ (R01528, EC 1.1.1.44). Catalysed by 6-phosphogluconate dehydrogenase: 115212732. Alternatively: 6-Phospho-D-gluconate + NAD+ <=> D-Ribulose 5-phosphate + CO2 + NADH + H+ (R10221, EC 1.1.1.343). Catalysed by 6-phosphogluconate dehydrogenase: 115212732.
4. D-Ribulose 5-phosphate <=> D-Xylulose 5-phosphate (R01529, EC 5.1.3.1). Catalysed by ribulose-phosphate 3-epimerase: 115210409.
5. From the product of step 3: D-Ribulose 5-phosphate <=> D-Ribose 5-phosphate. D-Ribose 5-phosphate <=> D-Ribulose 5-phosphate (R01056, EC 5.3.1.6). Catalysed by ribose 5-phosphate isomerase A: 115219971, 115228863.
6. D-Ribose 5-phosphate + D-Xylulose 5-phosphate <=> Sedoheptulose 7-phosphate + D-Glyceraldehyde 3-phosphate. Sedoheptulose 7-phosphate + D-Glyceraldehyde 3-phosphate <=> D-Ribose 5-phosphate + D-Xylulose 5-phosphate (R01641, EC 2.2.1.1). Catalysed by transketolase: 115210747.
7. Sedoheptulose 7-phosphate + D-Glyceraldehyde 3-phosphate <=> D-Erythrose 4-phosphate + D-Fructose 6-phosphate (R08575, EC 2.2.1.2). Catalysed by transaldolase: 115223981.
8. D-Erythrose 4-phosphate + D-Xylulose 5-phosphate <=> D-Fructose 6-phosphate + D-Glyceraldehyde 3-phosphate. D-Fructose 6-phosphate + D-Glyceraldehyde 3-phosphate <=> D-Erythrose 4-phosphate + D-Xylulose 5-phosphate (R01067, EC 2.2.1.1). Catalysed by transketolase: 115210747.
9. D-Fructose 6-phosphate <=> alpha-D-Glucose 6-phosphate. alpha-D-Glucose 6-phosphate <=> D-Fructose 6-phosphate (R13199, EC 5.3.1.9). Catalysed by glucose-6-phosphate isomerase: 115216343.
10. alpha-D-Glucose 6-phosphate <=> beta-D-Glucose 6-phosphate (R02739, EC 5.3.1.9). Catalysed by glucose-6-phosphate isomerase: 115216343.

Glycolysis (Embden-Meyerhof pathway), glucose => pyruvate (module M00001, complete in this genome):
1. alpha-D-Glucose => alpha-D-Glucose 6-phosphate. ATP + alpha-D-Glucose <=> ADP + alpha-D-Glucose 6-phosphate (R01786, EC 2.7.1.1). Catalysed by hexokinase: 115218807, 115223159, 115231017. Alternatively: alpha-D-Glucose + ADP <=> alpha-D-Glucose 6-phosphate + AMP (R09085, EC 2.7.1.147). Catalysed by ADP-dependent glucokinase: 115210649, 115219805.
2. alpha-D-Glucose 6-phosphate <=> D-Fructose 6-phosphate. Reaction R13199 (115216343), as in step 9 of module M00004.
3. D-Fructose 6-phosphate => D-Fructose 1,6-bisphosphate. ATP + D-Fructose 6-phosphate <=> ADP + D-Fructose 1,6-bisphosphate (R00756, EC 2.7.1.11). Catalysed by 6-phosphofructokinase 1: 115209955.
4. D-Fructose 1,6-bisphosphate <=> Glycerone phosphate + D-Glyceraldehyde 3-phosphate (R01068, EC 4.1.2.13). Catalysed by fructose-bisphosphate aldolase, class I: 115226244.
5. Glycerone phosphate <=> D-Glyceraldehyde 3-phosphate. D-Glyceraldehyde 3-phosphate <=> Glycerone phosphate (R01015, EC 5.3.1.1). Catalysed by triosephosphate isomerase (TIM): 115218066, 118761534.
6. D-Glyceraldehyde 3-phosphate <=> 3-Phospho-D-glyceroyl phosphate. D-Glyceraldehyde 3-phosphate + Orthophosphate + NAD+ <=> 3-Phospho-D-glyceroyl phosphate + NADH + H+ (R01061, EC 1.2.1.12). Catalysed by glyceraldehyde 3-phosphate dehydrogenase (phosphorylating): 115216358, 115217845.
7. 3-Phospho-D-glyceroyl phosphate <=> 3-Phospho-D-glycerate. ATP + 3-Phospho-D-glycerate <=> ADP + 3-Phospho-D-glyceroyl phosphate (R01512, EC 2.7.2.3). Catalysed by phosphoglycerate kinase: 115218470.
8. 3-Phospho-D-glycerate <=> 2-Phospho-D-glycerate. 2-Phospho-D-glycerate <=> 3-Phospho-D-glycerate (R01518, EC 5.4.2.11). Catalysed by 2,3-bisphosphoglycerate-dependent phosphoglycerate mutase: 115219769.
9. 2-Phospho-D-glycerate <=> Phosphoenolpyruvate. 2-Phospho-D-glycerate <=> Phosphoenolpyruvate + H2O (R00658, EC 4.2.1.11). Catalysed by enolase 1/2/3: 115224300, 115228554; enolase 4: 115219336.
10. Phosphoenolpyruvate => Pyruvate. ATP + Pyruvate <=> ADP + Phosphoenolpyruvate (R00200, EC 2.7.1.40). Catalysed by pyruvate kinase: 115219823, 115220020, 115229216.

Citrate cycle (TCA cycle, Krebs cycle) (module M00009, complete in this genome):
1. Acetyl-CoA + Oxaloacetate <=> Citrate. Citrate + CoA <=> Acetyl-CoA + H2O + Oxaloacetate (R00351, EC 2.3.3.1). Catalysed by citrate synthase: 115228570, 118768356.
2. Citrate => Isocitrate. Citrate <=> cis-Aconitate + H2O (R01325, EC 4.2.1.3). Catalysed by aconitate hydratase: 115219730, 115219777. Then: Isocitrate <=> cis-Aconitate + H2O (R01900, EC 4.2.1.3). Catalysed by aconitate hydratase: 115219730, 115219777. Alternatively: Citrate <=> Isocitrate (R01324, EC 4.2.1.3). Catalysed by aconitate hydratase: 115219730, 115219777.
3. Isocitrate => 2-Oxoglutarate. Isocitrate + NADP+ <=> Oxalosuccinate + NADPH + H+ (R01899, EC 1.1.1.42). Catalysed by isocitrate dehydrogenase: 115211893, 115223822. Then: Oxalosuccinate <=> 2-Oxoglutarate + CO2 (R00268, EC 1.1.1.42). Catalysed by isocitrate dehydrogenase: 115211893, 115223822. Alternatively: Isocitrate + NADP+ <=> 2-Oxoglutarate + CO2 + NADPH + H+ (R00267, EC 1.1.1.42). Catalysed by isocitrate dehydrogenase: 115211893, 115223822. Alternatively: Isocitrate + NAD+ <=> 2-Oxoglutarate + CO2 + NADH + H+ (R00709, EC 1.1.1.41). Catalysed by isocitrate dehydrogenase (NAD+): 115209061, 115227745, 115227789, 115228162.
4. 2-Oxoglutarate + Enzyme N6-(lipoyl)lysine => [Dihydrolipoyllysine-residue succinyltransferase] S-succinyldihydrolipoyllysine. 2-Oxoglutarate + Thiamin diphosphate <=> 3-Carboxy-1-hydroxypropyl-ThPP + CO2 (R00621, EC 1.2.4.2). Catalysed by 2-oxoglutarate dehydrogenase E1 component: 115211732. Then: 3-Carboxy-1-hydroxypropyl-ThPP + Enzyme N6-(lipoyl)lysine <=> [Dihydrolipoyllysine-residue succinyltransferase] S-succinyldihydrolipoyllysine + Thiamin diphosphate (R03316, EC 1.2.4.2). Catalysed by 2-oxoglutarate dehydrogenase E1 component: 115211732. Alternatively: 2-Oxoglutarate + Enzyme N6-(lipoyl)lysine <=> [Dihydrolipoyllysine-residue succinyltransferase] S-succinyldihydrolipoyllysine + CO2 (R01700, EC 1.2.4.2). Catalysed by 2-oxoglutarate dehydrogenase E1 component: 115211732.
5. [Dihydrolipoyllysine-residue succinyltransferase] S-succinyldihydrolipoyllysine => Succinyl-CoA + Enzyme N6-(dihydrolipoyl)lysine. Succinyl-CoA + Enzyme N6-(dihydrolipoyl)lysine <=> CoA + [Dihydrolipoyllysine-residue succinyltransferase] S-succinyldihydrolipoyllysine (R02570, EC 2.3.1.61). Catalysed by 2-oxoglutarate dehydrogenase E2 component (dihydrolipoamide succinyltransferase): 115217349.
6. Enzyme N6-(dihydrolipoyl)lysine => Enzyme N6-(lipoyl)lysine. Enzyme N6-(dihydrolipoyl)lysine + NAD+ <=> Enzyme N6-(lipoyl)lysine + NADH + H+ (R07618, EC 1.8.1.4). Catalysed by dihydrolipoyl dehydrogenase: 115212731.
7. Succinyl-CoA <=> Succinate. GTP + Succinate + CoA <=> GDP + Orthophosphate + Succinyl-CoA (R00432, EC 6.2.1.4). Catalysed by succinyl-CoA synthetase alpha subunit: 115218809; succinyl-CoA synthetase beta subunit: 115209286, 115210982. Alternatively: ITP + Succinate + CoA <=> IDP + Orthophosphate + Succinyl-CoA (R00727, EC 6.2.1.4). Catalysed by succinyl-CoA synthetase alpha subunit: 115218809; succinyl-CoA synthetase beta subunit: 115209286, 115210982.
8. Succinate <=> Fumarate. Quinone + Succinate <=> Hydroquinone + Fumarate (R02164, EC 1.3.5.1). Catalysed by succinate dehydrogenase (ubiquinone) flavoprotein subunit: 115215602, 115228973; succinate dehydrogenase (ubiquinone) iron-sulfur subunit: 115223591, 115228500; succinate dehydrogenase (ubiquinone) cytochrome b560 subunit: 115221676; succinate dehydrogenase (ubiquinone) membrane anchor subunit: 115231667.
9. Fumarate <=> (S)-Malate. (S)-Malate <=> Fumarate + H2O (R01082, EC 4.2.1.2). Catalysed by fumarate hydratase, class I: 115224882; fumarate hydratase, class II: 115218800, 115228237.
10. (S)-Malate <=> Oxaloacetate. (S)-Malate + NAD+ <=> Oxaloacetate + NADH + H+ (R00342, EC 1.1.1.37). Catalysed by malate dehydrogenase: 115222588; malate dehydrogenase: 115212957.

Glycine cleavage system (module M00621, complete in this genome):
1. Glycine + Lipoylprotein <=> [Protein]-S8-aminomethyldihydrolipoyllysine + CO2 (R03425, EC 1.4.4.2). Catalysed by glycine cleavage system P protein (glycine dehydrogenase): 115214945.
2. [Protein]-S8-aminomethyldihydrolipoyllysine + Tetrahydrofolate <=> Dihydrolipoylprotein + 5,10-Methylenetetrahydrofolate + Ammonia (R04125, EC 2.1.2.10). Catalysed by glycine cleavage system T protein (aminomethyltransferase): 115210777.
3. Dihydrolipoylprotein => Lipoylprotein. Dihydrolipoylprotein + NAD+ <=> Lipoylprotein + NADH + H+ (R03815, EC 1.8.1.4). Catalysed by dihydrolipoyl dehydrogenase: 115212731.
4. From the substrate of step 2: Glycine + Tetrahydrofolate => Ammonia + 5,10-Methylenetetrahydrofolate. Glycine + Tetrahydrofolate + NAD+ <=> 5,10-Methylenetetrahydrofolate + Ammonia + CO2 + NADH + H+ (R01221, EC 1.4.1.27). Catalysed by glycine cleavage system P protein (glycine dehydrogenase): 115214945; dihydrolipoyl dehydrogenase: 115212731; glycine cleavage system T protein (aminomethyltransferase): 115210777; glycine cleavage system H protein: 115214933.

Serine biosynthesis, glycerate-3P => serine (module M00020, complete in this genome):
1. 3-Phospho-D-glycerate => 3-Phosphonooxypyruvate. 3-Phospho-D-glycerate + NAD+ <=> 3-Phosphonooxypyruvate + NADH + H+ (R01513, EC 1.1.1.95). Catalysed by D-3-phosphoglycerate dehydrogenase / 2-oxoglutarate reductase: 115215657.
2. 3-Phosphonooxypyruvate => O-Phospho-L-serine. O-Phospho-L-serine + 2-Oxoglutarate <=> 3-Phosphonooxypyruvate + L-Glutamate (R04173, EC 2.6.1.52). Catalysed by phosphoserine aminotransferase: 115219760.
3. O-Phospho-L-serine => L-Serine. O-Phospho-L-serine + H2O <=> L-Serine + Orthophosphate (R00582, EC 3.1.3.3). Catalysed by phosphoserine phosphatase: 115218046.

Propanoyl-CoA metabolism, propanoyl-CoA => succinyl-CoA (module M00741, complete in this genome):
1. Propanoyl-CoA => (S)-Methylmalonyl-CoA. ATP + Propanoyl-CoA + HCO3- <=> ADP + Orthophosphate + (S)-Methylmalonyl-CoA (R01859, EC 6.4.1.3). Catalysed by propionyl-CoA carboxylase alpha subunit: 115216640; propionyl-CoA carboxylase beta subunit: 115222018.
2. (S)-Methylmalonyl-CoA => (R)-Methylmalonyl-CoA. (R)-Methylmalonyl-CoA <=> (S)-Methylmalonyl-CoA (R02765, EC 5.1.99.1). Catalysed by methylmalonyl-CoA/ethylmalonyl-CoA epimerase: 115228798, 115232475.
3. (R)-Methylmalonyl-CoA <=> Succinyl-CoA (R00833, EC 5.4.99.2). Catalysed by methylmalonyl-CoA mutase: 115216526.

Reductive pentose phosphate cycle (Calvin cycle) (module M00165, partly present):
1. CO2 + D-Ribulose 1,5-bisphosphate => 3-Phospho-D-glycerate. Reaction R00024. No gene is listed for this step.
2. 3-Phospho-D-glycerate <=> 3-Phospho-D-glyceroyl phosphate. Reaction R01512 (115218470), as in step 7 of module M00001.
3. 3-Phospho-D-glyceroyl phosphate <=> D-Glyceraldehyde 3-phosphate. Reaction R01061 (115216358, 115217845), as in step 6 of module M00001.
4. D-Glyceraldehyde 3-phosphate <=> Glycerone phosphate. Reaction R01015 (115218066, 118761534), as in step 5 of module M00001.
5. D-Glyceraldehyde 3-phosphate + Glycerone phosphate <=> D-Fructose 1,6-bisphosphate. Reaction R01068 (115226244), as in step 4 of module M00001.
6. D-Fructose 1,6-bisphosphate => D-Fructose 6-phosphate. D-Fructose 1,6-bisphosphate + H2O <=> D-Fructose 6-phosphate + Orthophosphate (R00762, EC 3.1.3.11). Catalysed by fructose-1,6-bisphosphatase I: 115220925.
7. D-Fructose 6-phosphate + D-Glyceraldehyde 3-phosphate <=> D-Erythrose 4-phosphate + D-Xylulose 5-phosphate. Reaction R01067 (115210747), as in step 8 of module M00004.
8. D-Erythrose 4-phosphate + Glycerone phosphate => Sedoheptulose 1,7-bisphosphate. Sedoheptulose 1,7-bisphosphate <=> Glycerone phosphate + D-Erythrose 4-phosphate (R01829, EC 4.1.2.13). Catalysed by fructose-bisphosphate aldolase, class I: 115226244.
9. From the product of step 7: D-Erythrose 4-phosphate + D-Fructose 6-phosphate <=> Sedoheptulose 7-phosphate + D-Glyceraldehyde 3-phosphate. Reaction R08575 (115223981), as in step 7 of module M00004.
10. From the product of step 8: Sedoheptulose 1,7-bisphosphate => Sedoheptulose 7-phosphate. Reaction R01845. No gene is listed for this step.
11. Sedoheptulose 7-phosphate + D-Glyceraldehyde 3-phosphate <=> D-Ribose 5-phosphate + D-Xylulose 5-phosphate. Reaction R01641 (115210747), as in step 6 of module M00004.
12. D-Ribose 5-phosphate <=> D-Ribulose 5-phosphate. Reaction R01056 (115219971, 115228863), as in step 5 of module M00004.
13. From the product of step 11: D-Xylulose 5-phosphate <=> D-Ribulose 5-phosphate. Reaction R01529 (115210409), as in step 4 of module M00004.
14. D-Ribulose 5-phosphate => D-Ribulose 1,5-bisphosphate. Reaction R01523. No gene is listed for this step.

Malonate semialdehyde pathway, propanoyl-CoA => acetyl-CoA (module M00013, partly present):
1. Propanoyl-CoA => Propenoyl-CoA. Electron-transferring flavoprotein + Propanoyl-CoA <=> Reduced electron-transferring flavoprotein + Propenoyl-CoA (R04432, EC 1.3.8.1). Catalysed by butyryl-CoA dehydrogenase: 115213107. Alternatively: Propanoyl-CoA + Oxygen <=> Propenoyl-CoA + Hydrogen peroxide (R12356, EC 1.3.3.6). Catalysed by acyl-CoA oxidase: 115209435, 115215484.
2. Propenoyl-CoA => 3-Hydroxypropionyl-CoA. 3-Hydroxypropionyl-CoA <=> Propenoyl-CoA + H2O (R03045, EC 4.2.1.17). Catalysed by enoyl-CoA hydratase: 115209316.
3. 3-Hydroxypropionyl-CoA => 3-Hydroxypropanoate. 3-Hydroxypropanoate + CoA <=> 3-Hydroxypropionyl-CoA + H2O (R03158, EC 3.1.2.4). Catalysed by 3-hydroxyisobutyryl-CoA hydrolase: 115220682.
4. 3-Hydroxypropanoate => 3-Oxopropanoate. Reaction R01608. No gene is listed for this step.
5. 3-Oxopropanoate => Acetyl-CoA. 3-Oxopropanoate + CoA + NAD+ <=> Acetyl-CoA + CO2 + NADH + H+ (R00705, EC 1.2.1.18, 1.2.1.27). Catalysed by malonate-semialdehyde dehydrogenase (acetylating) / methylmalonate-semialdehyde dehydrogenase: 115217127. Alternatively: 3-Oxopropanoate + CoA + NADP+ <=> Acetyl-CoA + CO2 + NADPH + H+ (R00706, EC 1.2.1.18). Catalysed by malonate-semialdehyde dehydrogenase (acetylating) / methylmalonate-semialdehyde dehydrogenase: 115217127.

Photorespiration (module M00532, partly present):
1. D-Ribulose 1,5-bisphosphate => 2-Phosphoglycolate + 3-Phospho-D-glycerate. Reaction R03140. No gene is listed for this step.
2. 2-Phosphoglycolate => Glycolate. 2-Phosphoglycolate + H2O <=> Glycolate + Orthophosphate (R01334, EC 3.1.3.18). Catalysed by phosphoglycolate phosphatase: 115222181.
3. Glycolate + Oxygen => Glyoxylate + Hydrogen peroxide. Reaction R00475. No gene is listed for this step.
4. Hydrogen peroxide => Oxygen. 2 Hydrogen peroxide <=> Oxygen + 2 H2O (R00009, EC 1.11.1.6). Catalysed by catalase: 115228352.
5. From the product of step 3: Glyoxylate + L-Glutamate => 2-Oxoglutarate + Glycine. Glycine + 2-Oxoglutarate <=> Glyoxylate + L-Glutamate (R00372, EC 2.6.1.44). Catalysed by alanine-glyoxylate transaminase / (R)-3-amino-2-methylpropionate-pyruvate transaminase: 115216892.
- Alternative to step 5: Glyoxylate => Glycine. L-Alanine + Glyoxylate <=> Pyruvate + Glycine (R00369, EC 2.6.1.44). Catalysed by alanine-glyoxylate transaminase / (R)-3-amino-2-methylpropionate-pyruvate transaminase: 115216892.
6. Glycine => L-Serine. 5,10-Methylenetetrahydrofolate + Glycine + H2O <=> Tetrahydrofolate + L-Serine (R00945, EC 2.1.2.1). Catalysed by glycine hydroxymethyltransferase: 115220966, 115232446.
7. L-Serine + Glyoxylate => Hydroxypyruvate + Glycine. Reaction R00588. No gene is listed for this step.
8. Hydroxypyruvate => D-Glycerate. Reaction R01388 or R01392. No gene is listed for this step.
9. D-Glycerate => 3-Phospho-D-glycerate. Reaction R01514. No gene is listed for this step.
10. From the product of step 7: Glycine => Ammonia. Reaction R01221 (115214945, 115212731, 115210777, 115214933), as in step 4 of module M00621.

Further reactions:
- Crotonoyl-CoA <=> (S)-3-Hydroxybutanoyl-CoA. (S)-3-Hydroxybutanoyl-CoA <=> Crotonoyl-CoA + H2O (R03026, EC 4.2.1.17). Catalysed by enoyl-CoA hydratase: 115209316.
- Acetoacetyl-CoA <=> Acetyl-CoA. 2 Acetyl-CoA <=> CoA + Acetoacetyl-CoA (R00238, EC 2.3.1.9). Catalysed by acetyl-CoA C-acetyltransferase: 115209761, 115223262, 115228439, 115228443.
- (2S)-Ethylmalonyl-CoA <=> (2R)-Ethylmalonyl-CoA (R09979, EC 5.1.99.1). Catalysed by methylmalonyl-CoA/ethylmalonyl-CoA epimerase: 115228798, 115232475.
- Pyruvate => Oxaloacetate. ATP + Pyruvate + HCO3- <=> ADP + Orthophosphate + Oxaloacetate (R00344, EC 6.4.1.1). Catalysed by pyruvate carboxylase: 115224262.
- D-Glycerate => 2-Phospho-D-glycerate. D-Glycerate + ATP <=> 2-Phospho-D-glycerate + ADP (R08572, EC 2.7.1.165). Catalysed by glycerate 2-kinase: 115209749.
- Oxaloacetate <=> L-Aspartate. L-Aspartate + 2-Oxoglutarate <=> Oxaloacetate + L-Glutamate (R00355, EC 2.6.1.1). Catalysed by aspartate aminotransferase, cytoplasmic: 115219838, 118766256; aspartate aminotransferase, mitochondrial: 115221535.
- Pyruvate <=> L-Alanine. L-Alanine + 2-Oxoglutarate <=> Pyruvate + L-Glutamate (R00258, EC 2.6.1.2). Catalysed by alanine transaminase: 115209597, 115209692, 115211675, 115220843.
- Acetate => Acetyl-CoA. ATP + Acetate + CoA <=> AMP + Diphosphate + Acetyl-CoA (R00235, EC 6.2.1.1). Catalysed by acetyl-CoA synthetase: 115213957, 115217101.
- Glycerone => Glycerone phosphate. ATP + Glycerone <=> ADP + Glycerone phosphate (R01011, EC 2.7.1.29). Catalysed by triose/dihydroxyacetone kinase / FAD-AMP lyase (cyclizing): 115217112.
- (S)-Malate <=> Pyruvate + CO2. (S)-Malate + NADP+ <=> Pyruvate + CO2 + NADPH + H+ (R00216, EC 1.1.1.40). Catalysed by malate dehydrogenase (oxaloacetate-decarboxylating)(NADP+): 115222102.
- O-Acetyl-L-serine + Hydrogen sulfide => L-Cysteine. O-Acetyl-L-serine + Hydrogen sulfide <=> L-Cysteine + Acetate (R00897, EC 2.5.1.47). Catalysed by cysteine synthase: 115209067.
- D-Ribose 5-phosphate <=> 5-Phospho-alpha-D-ribose 1-diphosphate. ATP + D-Ribose 5-phosphate <=> AMP + 5-Phospho-alpha-D-ribose 1-diphosphate (R01049, EC 2.7.6.1). Catalysed by ribose-phosphate pyrophosphokinase: 115222635.
- 2-Oxoglutarate <=> L-Glutamate. L-Glutamate + NADP+ + H2O <=> 2-Oxoglutarate + Ammonia + NADPH + H+ (R00248, EC 1.4.1.3). Catalysed by glutamate dehydrogenase (NAD(P)+): 115211648.
- Pyruvate => Acetyl-CoA. Pyruvate + CoA + NAD+ <=> Acetyl-CoA + CO2 + NADH + H+ (R00209, EC 1.2.1.104). Catalysed by pyruvate dehydrogenase E1 component subunit alpha: 115209657; pyruvate dehydrogenase E1 component subunit beta: 115210811; dihydrolipoyl dehydrogenase: 115212731; pyruvate dehydrogenase E2 component (dihydrolipoyllysine-residue acetyltransferase): 115212314, 115230911.
- Butanoyl-CoA => Crotonoyl-CoA. Butanoyl-CoA + FAD <=> FADH2 + Crotonoyl-CoA (R01175, EC 1.3.3.6, 1.3.8.1). Catalysed by acyl-CoA oxidase: 115209435, 115215484; butyryl-CoA dehydrogenase: 115213107.
- 2-Oxoglutarate => Succinyl-CoA. 2-Oxoglutarate + CoA + NAD+ <=> Succinyl-CoA + CO2 + NADH + H+ (R08549, EC 1.2.1.105). Catalysed by 2-oxoglutarate dehydrogenase E1 component: 115211732; dihydrolipoyl dehydrogenase: 115212731; 2-oxoglutarate dehydrogenase E2 component (dihydrolipoamide succinyltransferase): 115217349.
- alpha-D-Glucose 6-phosphate <=> beta-D-Fructose 6-phosphate (R02740, EC 5.3.1.9). Catalysed by glucose-6-phosphate isomerase: 115216343.
- L-Serine => Ammonia + Pyruvate. L-Serine <=> Pyruvate + Ammonia (R00220, EC 4.3.1.17, 4.3.1.19). Catalysed by threonine dehydratase: 115214097, 115214098; L-serine/L-threonine ammonia-lyase: 115216536.
- Ammonia => Carbamoyl phosphate. 2 ATP + Ammonia + CO2 + H2O <=> 2 ADP + Orthophosphate + Carbamoyl phosphate (R00149, EC 6.3.4.16). Catalysed by carbamoyl-phosphate synthase (ammonia): 115215632.
- Formaldehyde => Formate. S-(Hydroxymethyl)glutathione + NAD+ <=> S-Formylglutathione + NADH + H+ (R06983, EC 1.1.1.284). Catalysed by S-(hydroxymethyl)glutathione dehydrogenase / alcohol dehydrogenase: 115213890.
- D-Glucono-1,5-lactone => D-Gluconic acid. D-Glucono-1,5-lactone + H2O <=> D-Gluconic acid (R01519, EC 3.1.1.17). Catalysed by gluconolactonase: 115222191, 115222242, 115222243, 115222262, 115222288, 115222386, 118760839.

Modules complete in this genome:
- Serine biosynthesis, glycerate-3P => serine (M00020)
- Citrate cycle, first carbon oxidation, oxaloacetate => 2-oxoglutarate (M00010)
- Citrate cycle, second carbon oxidation, 2-oxoglutarate => oxaloacetate (M00011)
- Glycolysis, core module involving three-carbon compounds (M00002)
- Pentose phosphate pathway (Pentose phosphate cycle) (M00004)
- PRPP biosynthesis, ribose-5P => PRPP (M00005)
- Pentose phosphate pathway, oxidative phase, glucose-6P => ribulose-5P (M00006)
- Glycolysis (Embden-Meyerhof pathway), glucose => pyruvate (M00001)
- Pentose phosphate pathway, non-oxidative phase, fructose-6P => ribose-5P (M00007)
- Citrate cycle (TCA cycle, Krebs cycle) (M00009)
- Propanoyl-CoA metabolism, propanoyl-CoA => succinyl-CoA (M00741)
- Glycine cleavage system (M00621)
- Pyruvate oxidation, pyruvate => acetyl-CoA (M00307)
